Chloroalkane and chloroalkene degradation in Cyanothece sp. (strain PCC 8802)
Subsystem of Path2Models BMID000000141964, a genome-scale metabolic model of Cyanothece sp. (strain PCC 8802). It holds 7 reactions and 9 genes.
The model assigns no subsystems; reactions are grouped by the KEGG pathway of their KEGG reaction, so a group may be only a fragment of its pathway. Arrows are two-way because the pipeline did not curate directions.

- H(+) + glycolate + Cl(-) ⇌ chloroacetate + H2O in the intracellular. Chloroacetic acid halidohydrolase (EC 3.8.1.10, 3.8.1.2, 3.8.1.3, 3.8.1.9), encoded by Cyan8802_1373 or MetaCyc_GJC3_3241_MONOMER.
- 2 H(+) + NADH(2-) + chloroacetate ⇌ chloroacetaldehyde + H2O + NAD(+) in the intracellular. Chloroacetaldehyde:NAD+ oxidoreductase (EC 1.2.1.-, 1.2.1.3), encoded by Cyan8802_0334 or Cyan8802_1556.
- H(+) + NADH(2-) + trans-3-Chloroallyl aldehyde ⇌ 3-chloroprop-2-en-1-ol + NAD(+) in the intracellular. trans-3-Chloro-2-propene-1-ol:NAD+ oxidoreductase (EC 1.1.1.1), encoded by Cyan8802_2527.
- H(+) + NADH(2-) + cis-3-Chloroallyl aldehyde ⇌ cis-3-chloroprop-2-en-1-ol + NAD(+) in the intracellular. cis-3-chloro-2-propene-1-ol:NAD+ oxidoreductase (EC 1.1.1.1), encoded by Cyan8802_2527.
- 2 H(+) + reduced ferredoxin + H2O + ATP + acetylene ⇌ oxidized ferredoxin + ADP + phosphate + ethene in the intracellular. reduced ferredoxin:acetylene oxidoreductase (ATP-hydrolysing) (EC 1.18.6.1), encoded by Cyan8802_1813 or Cyan8802_1814 or Cyan8802_1815 or Cyan8802_1821.
- H2O + trans-3-Chloroallyl aldehyde ⇌ 2 H(+) + 3-chloroacrylate in the intracellular. R05237 (EC 1.2.1.3), encoded by Cyan8802_0334 or Cyan8802_1556.
- H2O + cis-3-Chloroallyl aldehyde ⇌ 2 H(+) + cis-3-Chloroacrylic acid in the intracellular. R05238 (EC 1.2.1.3), encoded by Cyan8802_0334 or Cyan8802_1556.

Genes: Cyan8802_1373, MetaCyc_GJC3_3241_MONOMER, Cyan8802_1813, Cyan8802_1814, Cyan8802_1815, Cyan8802_1821, Cyan8802_2527, Cyan8802_0334, Cyan8802_1556